One subsystem of Lactobacillus plantarum strain FBR4 (Tjmoutinho/Lactobacillus), a genome-scale metabolic model of Lactiplantibacillus plantarum: 7 reactions and 7 genes.
The model file names no subsystems; reactions are grouped by the subsystem or pathway that their identifiers have in BiGG, VMH, KEGG or MetaCyc, so a group may be only a fragment of its pathway.

reaction | equation | compartment | EC | gene rule | PMID
(R)-Glycerate:NAD+ oxidoreductase | NAD + Glycerate <-> NADH + H+ + Tartronate semialdehyde | cytosol | 1.1.1.60 | 1590_._197_._peg_._2117 or 1590_._197_._peg_._2117 | -
(R)-Glycerate:NADP+ oxidoreductase | NADP + Glycerate <-> NADPH + H+ + Tartronate semialdehyde | cytosol | 1.1.1.60 | 1590_._197_._peg_._2117 or 1590_._197_._peg_._2117 | -
(R,R)-tartrate hydro-lyase (oxaloacetate-forming) | Tartrate -> H2O + Oxaloacetate | cytosol | 4.2.1.32 | 1590_._197_._peg_._451 or 1590_._197_._peg_._450 | -
Glycolate:NADP+ oxidoreductase | NADP + Glycolate <-> NADPH + Glyoxalate + H+ | cytosol | 1.1.1.26, 1.1.1.79 | 1590_._197_._peg_._3206 and 1590_._197_._peg_._3206 | -
Glycolate:NAD+ oxidoreductase | NAD + Glycolate <-> NADH + Glyoxalate + H+ | cytosol | 1.1.1.26, 1.1.1.29, 1.1.99.14 | (1590_._197_._peg_._3206 and 1590_._197_._peg_._3206) or 1590_._197_._peg_._3206 | -
glycine synthase | NAD + Glycine + Tetrahydrofolate <-> NADH + CO2 + NH3 + 5-10-Methylenetetrahydrofolate | cytosol | 1.4.4.2, 1.8.1.4, 2.1.2.10 | 1590_._197_._peg_._726 | -
hydroxypyruvate carboxy-lyase (glycolaldehyde-forming) | H+ + Hydroxypyruvate <-> CO2 + Glycolaldehyde | cytosol | 4.1.1.40 | 1590_._197_._peg_._2222 or 1590_._197_._peg_._524 | -

Subsystem: Glyoxylate and dicarboxylate metabolism